Glycolysis/gluconeogenesis in Bacteroides acidifaciens JCM 10556
Subsystem of AGORA2 Bacteroides acidifaciens JCM 10556, a genome-scale metabolic model of Bacteroides acidifaciens JCM 10556, version 2.01. It holds 22 reactions and 29 genes.

reaction | equation | compartment | EC | gene rule | PMID
ACS: Acetyl Coenzyme A Synthetase | Acetate + ATP + CoA -> Acetyl-CoA + AMP + Diphosphate | cytosol | 6.2.1.1 | - | -
ENO: Enolase | D-Glycerate 2-phosphate <-> H2O + Phosphoenolpyruvate | cytosol | 4.2.1.11 | Bacteroides_acidifaciens_JCM_10556__.RAST.CDS.1641 | -
PYK: Pyruvate Kinase | ADP + H+ + Phosphoenolpyruvate -> ATP + Pyruvate | cytosol | 2.7.1.40 | Bacteroides_acidifaciens_JCM_10556__.RAST.CDS.1831 | -
PPDK: Pyruvate,phosphate dikinase. | ATP + phosphate + Pyruvate -> AMP + H+ + Phosphoenolpyruvate + Diphosphate | cytosol | 2.7.9.1 | Bacteroides_acidifaciens_JCM_10556__.RAST.CDS.3190 | -
PPS: phosphoenolpyruvate synthase | ATP + H2O + Pyruvate -> AMP + 2 H+ + Phosphoenolpyruvate + phosphate | cytosol | 2.7.9.2 | Bacteroides_acidifaciens_JCM_10556__.RAST.CDS.2173 | -
GALM1r: aldose 1-epimerase (glucose), reversible | beta D-glucose <-> D-glucose | cytosol | 5.1.3.3 | Bacteroides_acidifaciens_JCM_10556__.RAST.CDS.4231 or Bacteroides_acidifaciens_JCM_10556__.RAST.CDS.4232 or Bacteroides_acidifaciens_JCM_10556__.RAST.CDS.4211 | -
HEX1: Hexokinase (D-Glucose:ATP) | ATP + D-glucose -> ADP + D-Glucose 6-phosphate + H+ | cytosol | 2.7.1.1, 2.7.1.2 | Bacteroides_acidifaciens_JCM_10556__.RAST.CDS.1928 or Bacteroides_acidifaciens_JCM_10556__.RAST.CDS.5021 or Bacteroides_acidifaciens_JCM_10556__.RAST.CDS.1929 | -
G6PI: alpha-D-Glucose 6-phosphate ketol-isomerase | D-Glucose 6-phosphate <-> beta-D-glucose 6-phosphate | cytosol | 5.3.1.9 | Bacteroides_acidifaciens_JCM_10556__.RAST.CDS.1479 or Bacteroides_acidifaciens_JCM_10556__.RAST.CDS.1480 | -
G6PI3: beta-D-Glucose 6-phosphate ketol-isomerase | beta-D-glucose 6-phosphate <-> D-Fructose 6-phosphate | cytosol | 5.3.1.9 | Bacteroides_acidifaciens_JCM_10556__.RAST.CDS.1479 or Bacteroides_acidifaciens_JCM_10556__.RAST.CDS.1480 | -
PFK: Phosphofructokinase | ATP + D-Fructose 6-phosphate -> ADP + D-Fructose 1,6-bisphosphate + H+ | cytosol | 2.7.1.11 | Bacteroides_acidifaciens_JCM_10556__.RAST.CDS.4093 or Bacteroides_acidifaciens_JCM_10556__.RAST.CDS.5255 or Bacteroides_acidifaciens_JCM_10556__.RAST.CDS.4094 | -
FBA: Fructose-Bisphosphate Aldolase | D-Fructose 1,6-bisphosphate <-> Dihydroxyacetone phosphate + Glyceraldehyde 3-phosphate | cytosol | 4.1.2.13 | Bacteroides_acidifaciens_JCM_10556__.RAST.CDS.4060 or Bacteroides_acidifaciens_JCM_10556__.RAST.CDS.127 | -
TPI: Triose-Phosphate Isomerase | Dihydroxyacetone phosphate <-> Glyceraldehyde 3-phosphate | cytosol | 5.3.1.1 | Bacteroides_acidifaciens_JCM_10556__.RAST.CDS.2804 or Bacteroides_acidifaciens_JCM_10556__.RAST.CDS.2805 | -
GAPD: Glyceraldehyde-3-Phosphate Dehydrogenase | Glyceraldehyde 3-phosphate + NAD+ + phosphate <-> 3-Phospho-D-glyceroyl phosphate + H+ + NADH | cytosol | 1.2.1.12, 1.2.1.59 | Bacteroides_acidifaciens_JCM_10556__.RAST.CDS.2558 | -
PGK: Phosphoglycerate Kinase | 3-Phospho-D-glycerate + ATP <-> 3-Phospho-D-glyceroyl phosphate + ADP | cytosol | 2.7.2.3 | Bacteroides_acidifaciens_JCM_10556__.RAST.CDS.1260 | -
FBP: Fructose-Bisphosphatase | D-Fructose 1,6-bisphosphate + H2O -> D-Fructose 6-phosphate + phosphate | cytosol | 3.1.3.11 | Bacteroides_acidifaciens_JCM_10556__.RAST.CDS.1986 or Bacteroides_acidifaciens_JCM_10556__.RAST.CDS.1985 | -
PGI: Glucose-6-Phosphate Isomerase | D-Glucose 6-phosphate <-> D-Fructose 6-phosphate | cytosol | 5.3.1.9 | Bacteroides_acidifaciens_JCM_10556__.RAST.CDS.1480 or Bacteroides_acidifaciens_JCM_10556__.RAST.CDS.1479 | -
PGMT2: phosphoglucomutase | beta D-Glucose 1-phosphate <-> beta-D-glucose 6-phosphate | cytosol | 5.4.2.2 | Bacteroides_acidifaciens_JCM_10556__.RAST.CDS.1476 | -
PGMT: Phosphoglucomutase | D-Glucose 1-phosphate <-> D-Glucose 6-phosphate | cytosol | 5.4.2.2, 5.4.2.5, 5.4.2.8 | Bacteroides_acidifaciens_JCM_10556__.RAST.CDS.2620 or Bacteroides_acidifaciens_JCM_10556__.RAST.CDS.2619 | -
HEXb: ATPD-glucose 6-phosphotransferase | ATP + beta D-glucose -> ADP + beta-D-glucose 6-phosphate + H+ | cytosol | 2.7.1.1 | Bacteroides_acidifaciens_JCM_10556__.RAST.CDS.1929 or Bacteroides_acidifaciens_JCM_10556__.RAST.CDS.5021 or Bacteroides_acidifaciens_JCM_10556__.RAST.CDS.1928 | -
PDHc: pyruvate dehydrogenase (dihydrolipoamide dehydrogenase) | dihydrolipoamide + NAD+ -> H+ + lipoamide + NADH | cytosol | 1.8.1.4 | Bacteroides_acidifaciens_JCM_10556__.RAST.CDS.2879 or Bacteroides_acidifaciens_JCM_10556__.RAST.CDS.339 | -
PFK_2: Phosphofructokinase | ATP + D-Tagatose 6-phosphate -> ADP + H+ + D-Tagatose 1,6-biphosphate | cytosol | 2.7.1.11 | Bacteroides_acidifaciens_JCM_10556__.RAST.CDS.5255 or Bacteroides_acidifaciens_JCM_10556__.RAST.CDS.4094 or Bacteroides_acidifaciens_JCM_10556__.RAST.CDS.4093 | -
PGM: Phosphoglycerate Mutase | D-Glycerate 2-phosphate <-> 3-Phospho-D-glycerate | cytosol | 5.4.2.1, 5.4.2.11, 5.4.2.12 | Bacteroides_acidifaciens_JCM_10556__.RAST.CDS.5032 | -

Genes: Bacteroides_acidifaciens_JCM_10556__.RAST.CDS.1641, Bacteroides_acidifaciens_JCM_10556__.RAST.CDS.4060, Bacteroides_acidifaciens_JCM_10556__.RAST.CDS.127, Bacteroides_acidifaciens_JCM_10556__.RAST.CDS.1986, Bacteroides_acidifaciens_JCM_10556__.RAST.CDS.1985, Bacteroides_acidifaciens_JCM_10556__.RAST.CDS.1479, Bacteroides_acidifaciens_JCM_10556__.RAST.CDS.1480, Bacteroides_acidifaciens_JCM_10556__.RAST.CDS.4231, Bacteroides_acidifaciens_JCM_10556__.RAST.CDS.4232, Bacteroides_acidifaciens_JCM_10556__.RAST.CDS.4211, Bacteroides_acidifaciens_JCM_10556__.RAST.CDS.2558, Bacteroides_acidifaciens_JCM_10556__.RAST.CDS.1928, Bacteroides_acidifaciens_JCM_10556__.RAST.CDS.5021, Bacteroides_acidifaciens_JCM_10556__.RAST.CDS.1929, Bacteroides_acidifaciens_JCM_10556__.RAST.CDS.2879, Bacteroides_acidifaciens_JCM_10556__.RAST.CDS.339, Bacteroides_acidifaciens_JCM_10556__.RAST.CDS.4093, Bacteroides_acidifaciens_JCM_10556__.RAST.CDS.5255, Bacteroides_acidifaciens_JCM_10556__.RAST.CDS.4094, Bacteroides_acidifaciens_JCM_10556__.RAST.CDS.1260, Bacteroides_acidifaciens_JCM_10556__.RAST.CDS.5032, Bacteroides_acidifaciens_JCM_10556__.RAST.CDS.2620, Bacteroides_acidifaciens_JCM_10556__.RAST.CDS.2619, Bacteroides_acidifaciens_JCM_10556__.RAST.CDS.1476, Bacteroides_acidifaciens_JCM_10556__.RAST.CDS.3190, Bacteroides_acidifaciens_JCM_10556__.RAST.CDS.2173, Bacteroides_acidifaciens_JCM_10556__.RAST.CDS.1831, Bacteroides_acidifaciens_JCM_10556__.RAST.CDS.2804, Bacteroides_acidifaciens_JCM_10556__.RAST.CDS.2805